Folate metabolism in an organism or community that the file does not name
Subsystem of Pseudomonas_E_iridis_S35_bc30_testmultiplegenomes (TheMEMOLab/SalmonMicrobialGenomeAtlas_SMGA), a genome-scale metabolic model of an organism or community that the file does not name. It holds 22 reactions and 26 genes.

reaction | equation | compartment | EC | gene rule | PMID
ADCS: 4-amino-4-deoxychorismate synthase | chorismate + L-glutamine → 4-amino-4-deoxychorismate + L-glutamate | cytosol | 2.6.1.85 | Pseudomonas_E_iridis_S35_bc30__testmultiplegenomes.RAST.CDS.367 or Pseudomonas_E_iridis_S35_bc30__testmultiplegenomes.RAST.CDS.3705 | -
ADCL: 4-aminobenzoate synthase | 4-amino-4-deoxychorismate → 4-Aminobenzoate + H+ + Pyruvate | cytosol | 4.1.3.38 | Pseudomonas_E_iridis_S35_bc30__testmultiplegenomes.RAST.CDS.1387 | -
DHPS: dihydropteroate synthase | 2-Amino-4-hydroxy-6-hydroxymethyl-7,8-dihydropteridine + 4-Aminobenzoate → Dihydropteroate + H2O | cytosol | - | Pseudomonas_E_iridis_S35_bc30__testmultiplegenomes.RAST.CDS.4731 or (Pseudomonas_E_iridis_S35_bc30__testmultiplegenomes.RAST.CDS.335 or Pseudomonas_E_iridis_S35_bc30__testmultiplegenomes.RAST.CDS.679) | -
DHFS: dihydrofolate synthase | ATP + Dihydropteroate + L-glutamate → ADP + 7,8-Dihydrofolate + H+ + phosphate | cytosol | 6.3.2.12, 6.3.2.17 | Pseudomonas_E_iridis_S35_bc30__testmultiplegenomes.RAST.CDS.3543 and Pseudomonas_E_iridis_S35_bc30__testmultiplegenomes.RAST.CDS.3543 | -
DHFOR2: dihydrofolate reductase | 7,8-Dihydrofolate + NADP+ ⇌ Folate + NADPH | cytosol | - | Pseudomonas_E_iridis_S35_bc30__testmultiplegenomes.RAST.CDS.4610 or Pseudomonas_E_iridis_S35_bc30__testmultiplegenomes.RAST.CDS.112 | -
DHFR: Dihydrofolate Reductase | 7,8-Dihydrofolate + H+ + NADPH ⇌ NADP+ + 5,6,7,8-Tetrahydrofolate | cytosol | 1.5.1.3 | Pseudomonas_E_iridis_S35_bc30__testmultiplegenomes.RAST.CDS.4610 or Pseudomonas_E_iridis_S35_bc30__testmultiplegenomes.RAST.CDS.112 | -
THFHL: rxn03005 | N2-Formyl-N1-(5-phospho-D-ribosyl)glycinamide + 2 H+ + 5,6,7,8-Tetrahydrofolate ⇌ N1-(5-Phospho-D-ribosyl)glycinamide + H2O + 5,10-Methenyltetrahydrofolate | cytosol | - | Pseudomonas_E_iridis_S35_bc30__testmultiplegenomes.RAST.CDS.3863 | -
FOMETR: aminomethyltransferase | 5-formyltetrahydrofolate(2-) + H+ ⇌ H2O + 5,10-Methenyltetrahydrofolate | cytosol | - | Pseudomonas_E_iridis_S35_bc30__testmultiplegenomes.RAST.CDS.271 or Pseudomonas_E_iridis_S35_bc30__testmultiplegenomes.RAST.CDS.605 or Pseudomonas_E_iridis_S35_bc30__testmultiplegenomes.RAST.CDS.5579 | -
MTHFC: Methenyltetrahydrofolate Cyclohydrolase | H2O + 5,10-Methenyltetrahydrofolate ⇌ 10-Formyltetrahydrofolate + H+ | cytosol | 1.5.1.15, 3.5.4.9 | Pseudomonas_E_iridis_S35_bc30__testmultiplegenomes.RAST.CDS.1872 | -
FPGS7: Folylpolyglutamate Synthetase (10Fthf) | 10-Formyltetrahydrofolate + ATP + 4 L-glutamate → 10-formyltetrahydrofolate-[Glu](5) + ADP + 3 H2O + H+ + phosphate | cytosol | - | Pseudomonas_E_iridis_S35_bc30__testmultiplegenomes.RAST.CDS.3543 and Pseudomonas_E_iridis_S35_bc30__testmultiplegenomes.RAST.CDS.3543 | -
FTHFD: formyltetrahydrofolate deformylase | 10-Formyltetrahydrofolate + H2O → Formate + H+ + 5,6,7,8-Tetrahydrofolate | cytosol | 3.5.1.10 | Pseudomonas_E_iridis_S35_bc30__testmultiplegenomes.RAST.CDS.1081 or Pseudomonas_E_iridis_S35_bc30__testmultiplegenomes.RAST.CDS.276 | -
MTHFD: Methylenetetrahydrofolate Dehydrogenase (NADP) | 5,10-Methylenetetrahydrofolate + NADP+ ⇌ 5,10-Methenyltetrahydrofolate + NADPH | cytosol | 1.5.1.5 | Pseudomonas_E_iridis_S35_bc30__testmultiplegenomes.RAST.CDS.1872 | -
FOLD3: dihydropteroate synthase | 2-Amino-4-hydroxy-6-hydroxymethyl-7,8-dihydropteridine diphosphate + 4-Aminobenzoate → Dihydropteroate + Diphosphate | cytosol | 2.5.1.15 | Pseudomonas_E_iridis_S35_bc30__testmultiplegenomes.RAST.CDS.4731 or (Pseudomonas_E_iridis_S35_bc30__testmultiplegenomes.RAST.CDS.335 or Pseudomonas_E_iridis_S35_bc30__testmultiplegenomes.RAST.CDS.679) | -
AKP1: alkaline phosphatase (Dihydroneopterin) | 7,8-dihydroneopterin 3-triphosphate(4-) + 3 H2O → Dihydroneopterin + 2 H+ + 3 phosphate | cytosol | 3.1.3.1 | Pseudomonas_E_iridis_S35_bc30__testmultiplegenomes.RAST.CDS.509 or Pseudomonas_E_iridis_S35_bc30__testmultiplegenomes.RAST.CDS.4708 | -
DHNPA: dihydroneopterin aldolase | Dihydroneopterin → 2-Amino-4-hydroxy-6-hydroxymethyl-7,8-dihydropteridine + glycolaldehyde | cytosol | - | Pseudomonas_E_iridis_S35_bc30__testmultiplegenomes.RAST.CDS.334 | -
HPPK: 2-amino-4-hydroxy-6-hydroxymethyldihydropteridine diphosphokinase | 2-Amino-4-hydroxy-6-hydroxymethyl-7,8-dihydropteridine + ATP → 2-Amino-4-hydroxy-6-hydroxymethyl-7,8-dihydropteridine diphosphate + AMP + H+ | cytosol | - | Pseudomonas_E_iridis_S35_bc30__testmultiplegenomes.RAST.CDS.679 or Pseudomonas_E_iridis_S35_bc30__testmultiplegenomes.RAST.CDS.335 | -
FTHFCL: 5-Formethyltetrahydrofolate Cyclo-Ligase | 5-formyltetrahydrofolate(2-) + ATP → ADP + 5,10-Methenyltetrahydrofolate + phosphate | cytosol | 6.3.3.2 | Pseudomonas_E_iridis_S35_bc30__testmultiplegenomes.RAST.CDS.37 | -
METFR: methylenetetrahydrofolate reductase NADPH2 | 5-Methyltetrahydrofolate + NADP+ ⇌ 2 H+ + 5,10-Methylenetetrahydrofolate + NADPH | cytosol | - | Pseudomonas_E_iridis_S35_bc30__testmultiplegenomes.RAST.CDS.194 | -
r0120: GTP 7, 8-8, 9-Dihydrolase | GTP + H2O → Formamidopyrimidine nucleoside triphosphate | cytosol | 3.5.4.16 | Pseudomonas_E_iridis_S35_bc30__testmultiplegenomes.RAST.CDS.5620 or (Pseudomonas_E_iridis_S35_bc30__testmultiplegenomes.RAST.CDS.3769 or Pseudomonas_E_iridis_S35_bc30__testmultiplegenomes.RAST.CDS.2402 or Pseudomonas_E_iridis_S35_bc30__testmultiplegenomes.RAST.CDS.4611) | -
r0775: Formamidopyrimidine Nucleoside Triphosphate 7, 8-8, 9-Dihydrolase | Formamidopyrimidine nucleoside triphosphate + H2O → 2,5-Diaminopyrimidine nucleoside triphosphate + Formate + H+ | cytosol | 3.5.4.16 | Pseudomonas_E_iridis_S35_bc30__testmultiplegenomes.RAST.CDS.5620 or (Pseudomonas_E_iridis_S35_bc30__testmultiplegenomes.RAST.CDS.4611 or Pseudomonas_E_iridis_S35_bc30__testmultiplegenomes.RAST.CDS.3769 or Pseudomonas_E_iridis_S35_bc30__testmultiplegenomes.RAST.CDS.2402) | -
r0777: GTP 7, 8-8, 9-Dihydrolase | 2,5-Diaminopyrimidine nucleoside triphosphate → 2,5-Diamino-6-(5-triphosphoryl-3,4-trihydroxy-2-oxopentyl)- amino-4-oxopyrimidine | cytosol | 3.5.4.16 | Pseudomonas_E_iridis_S35_bc30__testmultiplegenomes.RAST.CDS.5620 or (Pseudomonas_E_iridis_S35_bc30__testmultiplegenomes.RAST.CDS.4611 or Pseudomonas_E_iridis_S35_bc30__testmultiplegenomes.RAST.CDS.3769 or Pseudomonas_E_iridis_S35_bc30__testmultiplegenomes.RAST.CDS.2402) | -
r0708: 2-Amino-4-Hydroxy-6- (Erythro-1, 2, 3-Trihydroxypropyl) Dihydropteridine Triphosphate 7, 8-8, 9-Dihydrolase | 7,8-dihydroneopterin 3-triphosphate(4-) + H2O → 2,5-Diamino-6-(5-triphosphoryl-3,4-trihydroxy-2-oxopentyl)- amino-4-oxopyrimidine | cytosol | 3.5.4.16 | Pseudomonas_E_iridis_S35_bc30__testmultiplegenomes.RAST.CDS.4626 or Pseudomonas_E_iridis_S35_bc30__testmultiplegenomes.RAST.CDS.5620 or (Pseudomonas_E_iridis_S35_bc30__testmultiplegenomes.RAST.CDS.3769 or Pseudomonas_E_iridis_S35_bc30__testmultiplegenomes.RAST.CDS.2402 or Pseudomonas_E_iridis_S35_bc30__testmultiplegenomes.RAST.CDS.4611) | -

Genes: Pseudomonas_E_iridis_S35_bc30__testmultiplegenomes.RAST.CDS.1387, Pseudomonas_E_iridis_S35_bc30__testmultiplegenomes.RAST.CDS.367, Pseudomonas_E_iridis_S35_bc30__testmultiplegenomes.RAST.CDS.3705, Pseudomonas_E_iridis_S35_bc30__testmultiplegenomes.RAST.CDS.509, Pseudomonas_E_iridis_S35_bc30__testmultiplegenomes.RAST.CDS.4708, Pseudomonas_E_iridis_S35_bc30__testmultiplegenomes.RAST.CDS.4610, Pseudomonas_E_iridis_S35_bc30__testmultiplegenomes.RAST.CDS.112, Pseudomonas_E_iridis_S35_bc30__testmultiplegenomes.RAST.CDS.3543, Pseudomonas_E_iridis_S35_bc30__testmultiplegenomes.RAST.CDS.334, Pseudomonas_E_iridis_S35_bc30__testmultiplegenomes.RAST.CDS.4731, Pseudomonas_E_iridis_S35_bc30__testmultiplegenomes.RAST.CDS.335, Pseudomonas_E_iridis_S35_bc30__testmultiplegenomes.RAST.CDS.679, Pseudomonas_E_iridis_S35_bc30__testmultiplegenomes.RAST.CDS.271, Pseudomonas_E_iridis_S35_bc30__testmultiplegenomes.RAST.CDS.605, Pseudomonas_E_iridis_S35_bc30__testmultiplegenomes.RAST.CDS.5579, Pseudomonas_E_iridis_S35_bc30__testmultiplegenomes.RAST.CDS.37, Pseudomonas_E_iridis_S35_bc30__testmultiplegenomes.RAST.CDS.1081, Pseudomonas_E_iridis_S35_bc30__testmultiplegenomes.RAST.CDS.276, Pseudomonas_E_iridis_S35_bc30__testmultiplegenomes.RAST.CDS.194, Pseudomonas_E_iridis_S35_bc30__testmultiplegenomes.RAST.CDS.1872, Pseudomonas_E_iridis_S35_bc30__testmultiplegenomes.RAST.CDS.3863, Pseudomonas_E_iridis_S35_bc30__testmultiplegenomes.RAST.CDS.5620, Pseudomonas_E_iridis_S35_bc30__testmultiplegenomes.RAST.CDS.3769, Pseudomonas_E_iridis_S35_bc30__testmultiplegenomes.RAST.CDS.2402, Pseudomonas_E_iridis_S35_bc30__testmultiplegenomes.RAST.CDS.4611, Pseudomonas_E_iridis_S35_bc30__testmultiplegenomes.RAST.CDS.4626